One subsystem of AGORA2 Salmonella enterica subsp enterica serovar Agona str 04 O 05, a genome-scale metabolic model of Salmonella enterica subsp enterica serovar Agona str 04 O 05, version 2.01: 33 reactions and 64 genes.

reaction | equation | compartment | EC | gene rule | PMID
S-(2-Hydroxyacyl)glutathione hydrolase | H2O + S-(2-Hydroxyacyl)glutathione <=> 2-Hydroxy carboxylate + Reduced glutathione | cytosol | - | WP_000286123.1 | -
Lactoylglutathione Lyase | Reduced glutathione + methylglyoxal => (R)-S-lactoylglutathionate(1-) | cytosol | 4.4.1.5 | SA04_RS09545 or WP_001237787.1 | -
Hydroxyacylglutathione Hydrolase | H2O + (R)-S-lactoylglutathionate(1-) => Reduced glutathione + H+ + D-lactate | cytosol | 3.1.2.6 | (SA04_RS28170 or WP_001052773.1) or WP_000286123.1 | -
D-Lactate dehydrogenase irreversible | 2 Ferricytochrome c + D-lactate => 2 Ferrocytochrome C + 2 H+ + Pyruvate | cytosol | 1.1.2.4, 1.1.2.5 | WP_000095234.1 or SA04_RS16670 or SA04_RS24440 | -
2-aceto-2-hydroxybutanoate synthase | 2-Oxobutanoate + H+ + Pyruvate => (S)-2-Aceto-2-hydroxybutanoate + CO2 | cytosol | 2.2.1.6 | WP_000168438.1 | -
acetylenedicarboxylate carboxy-lyase (pyruvate-forming) | Acetylenedicarboxylate + H2O + H+ <=> CO2 + Pyruvate | cytosol | - | WP_001173237.1 | -
D-Lactate Dehydrogenase | D-lactate + NAD+ <=> H+ + NADH + Pyruvate | cytosol | 1.1.1.28 | (WP_000095234.1 or SA04_RS24440 or SA04_RS16670) or (WP_000095234.1 or SA04_RS16670 or SA04_RS24440) | -
pyruvate formate lyase | CoA + Pyruvate => Acetyl-CoA + Formate | cytosol | 2.3.1.54 | (SA04_RS26345 or SA04_RS17450 or SA04_RS10500) or (SA04_RS10495 or SA04_RS17440) | -
acetaldehyde dehydrogenase (acetylating) | Acetaldehyde + CoA + NAD+ <=> Acetyl-CoA + H+ + NADH | cytosol | 1.2.1.10 | SA04_RS14185 or SA04_RS16165 | -
Acetyl-CoA:carbon-dioxide ligase (ADP-forming) | Acetyl-CoA + Carboxybiotin-carboxyl-carrier protein => Holocarboxylase (biotin covalent bound to Lys residue of apoC) + Malonyl-CoA | cytosol | 6.4.1.2 | SA04_RS19790 and SA04_RS26445 | -
Pyruvate-flavodoxin oxidoreductase (EC 1.2.7.-) | Acetyl-CoA + CO2 + Reduced ferredoxin <=> CoA + Oxidized ferredoxin + H+ + Pyruvate | cytosol | 1.2.7.1 | SA04_RS16655 | -
pyruvate oxidase | H2O + Pyruvate + Ubiquinone-8 => Acetate + CO2 + Ubiquinol-8 | cytosol | 1.2.2.2 | SA04_RS10270 | -
acetate kinase | Acetate + ATP <=> Acetyl phosphate + ADP | cytosol | 2.7.2.1 | (WP_000095689.1 or SA04_RS26350 or SA04_RS19645) or (SA04_RS26350 or WP_000120647.1 or WP_001001854.1) | -
acylphosphatase (2) | Acetyl phosphate + H2O => Acetate + H+ + phosphate | cytosol | 3.6.1.7 | SA04_RS17740 | -
Pyrophosphate:acetate phosphotransferase | Acetate + Diphosphate => Acetyl phosphate + phosphate | cytosol | - | SA04_RS15895 or SA04_RS22160 or WP_000428749.1 or WP_000855343.1 | -
phosphotransacetylase | Acetyl-CoA + phosphate <=> Acetyl phosphate + CoA | cytosol | 2.3.1.8 | WP_000086692.1 or SA04_RS19650 | -
pyruvate decarboxylase | H+ + Pyruvate => Acetaldehyde + CO2 | cytosol | 4.1.1.1 | SA04_RS19975 or SA04_RS19975 | -
pyruvate oxidase | H+ + O2 + phosphate + Pyruvate => Acetyl phosphate + CO2 + Hydrogen peroxide | cytosol | 1.2.3.3 | WP_000815324.1 | -
D-lactate dehydrogenase | D-lactate + Ubiquinone-8 => Pyruvate + Ubiquinol-8 | cytosol | 1.1.2.4 | WP_000095234.1 or SA04_RS16670 or SA04_RS24440 | -
aldehyde dehydrogenase (aminoacetaldehyde, nad[c]) | Aminoacetaldehyde + H2O + NAD+ <=> Glycine + 2 H+ + NADH | cytosol | 1.2.1.3 | WP_000183988.1 or SA04_RS23255 or WP_001075642.1 or WP_000985847.1 or WP_000153505.1 or WP_001097674.1 | -
(R)-Acetoin racemase | (R)-Acetoin <=> (S)-Acetoin | cytosol | - | WP_000816286.1 or SA04_RS20555 or SA04_RS28375 | -
2-Oxogluterate synthase | CO2 + NADH + Succinyl-CoA => 2-Oxoglutarate + CoA + NAD+ | cytosol | 1.2.4.2, 1.8.1.4, 2.3.1.61 | SA04_RS15085 or SA04_RS15080 or WP_000972961.1 | -
alcohol dehydrogenase (glycerol) | D-Glyceraldehyde + H+ + NADH <=> Glycerol + NAD+ | cytosol | 1.1.1.1 | SA04_RS16165 or SA04_RS22255 or SA04_RS17075 or WP_000864936.1 or WP_000152567.1 | -
2-Hydroxyethylenedicarboxylate hydro-lyase | enol-Oxaloacetate <=> Acetylenedicarboxylate + H2O | cytosol | - | WP_001173237.1 | -
Lactaldehyde Dehydrogenase | H2O + (S)-lactaldehyde + NAD+ => 2 H+ + L-lactate + NADH | cytosol | 1.2.1.22 | SA04_RS20045 or SA04_RS20375 | -
S lactate acetaldehyde lyase formate forming | L-lactate => Acetaldehyde + Formate | cytosol | - | SA04_RS22700 | -
L-Lactate dehydrogenase, irreversible | 2 Ferricytochrome c + L-lactate => 2 Ferrocytochrome C + 2 H+ + Pyruvate | cytosol | - | SA04_RS21020 | -
L-Lactate dehydrogenase (ubiquinone) | L-lactate + Ubiquinone-8 => Pyruvate + Ubiquinol-8 | cytosol | 1.1.2.3 | SA04_RS21020 | -
L-Lactate dehydrogenase (menaquinone) | L-lactate + Menaquinone 8 => Menaquinol 8 + Pyruvate | cytosol | 1.1.2.3 | SA04_RS21020 | -
Lactaldehyde reductase (glycolaldehyde) | glycolaldehyde + H+ + NADH <=> 1,2-Ethanediol + NAD+ | cytosol | - | SA04_RS07855 or WP_000009261.1 or WP_000013562.1 | -
Malic Enzyme (NADP) | L-malate + NADP+ => CO2 + NADPH + Pyruvate | cytosol | 1.1.1.40 | WP_000344299.1 or SA04_RS14145 | -
Methylglyoxal Synthase | Dihydroxyacetone phosphate => methylglyoxal + phosphate | cytosol | 4.2.3.3 | WP_000424187.1 or SA04_RS17705 | -
phosphoenolpyruvate carboxylase | CO2 + H2O + Phosphoenolpyruvate => H+ + Oxaloacetate + phosphate | cytosol | 4.1.1.31 | SA04_RS20720 or WP_001005548.1 | -

Genes: WP_000286123.1, WP_000183988.1, SA04_RS23255, WP_001075642.1, WP_000985847.1, WP_000153505.1, WP_001097674.1, SA04_RS14185, SA04_RS16165, SA04_RS19790, SA04_RS26445, WP_000168438.1, WP_000095689.1, SA04_RS26350, SA04_RS19645, WP_000120647.1, WP_001001854.1, WP_001173237.1, WP_000816286.1, SA04_RS20555, SA04_RS28375, SA04_RS17740, SA04_RS15085, SA04_RS15080, WP_000972961.1, SA04_RS22255, SA04_RS17075, WP_000864936.1, WP_000152567.1, WP_000095234.1, SA04_RS16670, SA04_RS24440, SA04_RS28170, WP_001052773.1, SA04_RS22700, SA04_RS20045, SA04_RS20375, SA04_RS07855, WP_000009261.1, WP_000013562.1, SA04_RS09545, WP_001237787.1, SA04_RS21020, WP_000344299.1, SA04_RS14145, WP_000424187.1, SA04_RS17705, SA04_RS26345, SA04_RS17450, SA04_RS10500, SA04_RS10495, SA04_RS17440, SA04_RS16655, SA04_RS10270, SA04_RS20720, WP_001005548.1, SA04_RS15895, SA04_RS22160, WP_000428749.1, WP_000855343.1, WP_000086692.1, SA04_RS19650, SA04_RS19975, WP_000815324.1

Subsystem: Pyruvate metabolism